KBase model GCF_000092785.1: Exchange and demand reactions
Organism: Waddlia chondrophila WSU 86-1044
78 reactions.

Boundary reactions, extracellular space, leaves the system: CO2; Gly-Gln; L-Alanine; Gly-Tyr; Gly-Phe; ala-L-asp-L; Gly-Leu; Gly-Cys; Thiamin; ala-L-glu-L; Salicin; GABA; L-Isoleucine; Sorbitol; Dulcose; Cytosine; D-Mannose; Hg2+; gly-glu-L; D-Mannitol; Sucrose; met-L-ala-L; Maltose; 2-Oxoglutarate; gly-asn-L; ocdca; HYXN; L-Tyrosine; Ala-His; Uracil; Palmitate; Ursin; Gly-Met; L-Leucine; Cys-Gly; Spermidine; Glycolaldehyde; ala-L-Thr-L; 4-Hydroxy-benzylalcohol; L-Malate; L-Valine; Ala-Gln; Cd2+; gly-pro-L; L-alanylglycine; Myristic acid; Ala-Leu; BIOT; L-Glutamate; GLUM; PPi; Putrescine; Pb; N-Acetyl-D-glucosamine; gly-asp-L; TRHL; L-Proline; D-Fructose; Allantoin.

Boundary reactions, extracellular space, both ways: Co2+; Zn2+; Mg; Mn2+; Cl-; fe3; D-Glucose; NH3; Na+; Phosphate; Ca2+; K+; O2; H+; H2O; Cu2+; Sulfate.

Boundary reactions, cytosol, leaves the system: glycogen(n-1); Biomass.